One subsystem of KBase model GCF_000145275.1, a genome-scale metabolic model of Clostridium cellulovorans 743B: 3 reactions and 4 genes.
The model file names no subsystems; reactions are grouped by the subsystem or pathway that their identifiers have in BiGG, VMH, KEGG or MetaCyc, so a group may be only a fragment of its pathway.

1. glycerol:NAD+ 2-oxidoreductase, EC 1.1.1.6
   NAD + Glycerol <=> NADH + H+ + Glycerone  (cytosol)
   Genes: CLOCEL_RS09990

2. ATP:glycerol 3-phosphotransferase, EC 2.7.1.30
   ATP + Glycerol <=> ADP + H+ + Glycerol-3-phosphate  (cytosol)
   Genes: CLOCEL_RS13495

3. Glycerol:NAD+ oxidoreductase, EC 1.1.1.-, 1.1.1.1, 1.1.1.21
   NAD + Glycerol <=> NADH + H+ + D-Glyceraldehyde  (cytosol)
   Genes: CLOCEL_RS12020 and CLOCEL_RS09765

Subsystem: Glycerolipid metabolism